FUCDEGRA-NP in an organism or community that the file does not name
Subsystem of C_acetobutylicum (DriesClose/Validation-PaRMMoSaHN), a genome-scale metabolic model of an organism or community that the file does not name. It holds 6 reactions and 5 genes.

- NAD + 1,2-Ethanediol <-> H+ + NADH + Glycolaldehyde in the cytosol. 1,2-Ethanediol:NAD+ oxidoreductase (EC 1.1.1.77), encoded by BCPNCO_19285 or BCPNCO_19415 or BCPNCO_19935.
- NAD + 1,2-Propanediol <-> H+ + NADH + L-Lactaldehyde in the cytosol. Propane-1,2-diol:NAD+ oxidoreductase (EC 1.1.1.77), encoded by BCPNCO_19285 or BCPNCO_19415 or BCPNCO_19935.
- NAD + (2S)-propane-1,2-diol <-> H+ + NADH + L-Lactaldehyde in the cytosol. (S)-Propane-1,2-diol:NAD+ oxidoreductase (EC 1.1.1.77), encoded by BCPNCO_19285 or BCPNCO_19415 or BCPNCO_19935.
- NAD + (R)-1,2-Propanediol <-> H+ + NADH + D-Lactaldehyde in the cytosol. (R)-Propane-1,2-diol:NAD+ oxidoreductase (EC 1.1.1.77), encoded by BCPNCO_19285 or BCPNCO_19415 or BCPNCO_19935.
- NAD + L-Rhamnofuranose <-> H+ + NADH + L-Rhamno-1,4-lactone in the cytosol. L-Rhamnofuranose:NAD+ 1-oxidoreductase (EC 1.1.1.173), encoded by BCPNCO_08170 or BCPNCO_18240.
- NAD + L-Fucose <-> H+ + NADH + L-Fucono-1,5-lactone in the cytosol. L-fucose:NAD+ 1-oxidoreductase (EC 1.1.1.173), encoded by BCPNCO_08170 or BCPNCO_18240.